# Metabolic pathways - Pseudomonas aeruginosa B18 (part 5 of 10)
KEGG pathway sech01100
Organism: Pseudomonas aeruginosa B18 (Prokaryotes > Bacteria > other Gammaproteobacteria > Pseudomonas)
The steps and any description are KEGG's general ones. This genome's genes are matched to them by orthology.

[Hydroxyproline degradation, trans-4-hydroxy-L-proline => 2-oxoglutarate (module M00948, complete in this genome)]
(3) 1-Pyrroline-4-hydroxy-2-carboxylate <=> 2,5-Dioxopentanoate. 1-Pyrroline-4-hydroxy-2-carboxylate + H2O <=> 2,5-Dioxopentanoate + Ammonia (R02280, EC 3.5.4.22). Catalysed by 1-pyrroline-4-hydroxy-2-carboxylate deaminase: B18_18005.
(4) 2,5-Dioxopentanoate <=> 2-Oxoglutarate. 2,5-Dioxopentanoate + NADP+ + H2O <=> 2-Oxoglutarate + NADPH + H+ (R00264, EC 1.2.1.26, 1.2.1.3). Catalysed by aldehyde dehydrogenase (NAD+): B18_11365; 2,5-dioxopentanoate dehydrogenase: B18_18000, B18_23000.

[Guanine ribonucleotide degradation, GMP => Urate (module M00959, complete in this genome)]
(1) GMP <=> Guanosine. GMP + H2O <=> Guanosine + Orthophosphate (R01227, EC 3.1.3.5, 3.1.3.-). Catalysed by 5'/3'-nucleotidase: B18_01110; GMP/IMP 5'-nucleotidase: B18_09925.
(2) Guanosine <=> Guanine. Guanosine + Orthophosphate <=> Guanine + alpha-D-Ribose 1-phosphate (R02147, EC 2.4.2.1). Catalysed by purine-nucleoside/S-methyl-5'-thioadenosine phosphorylase / adenosine deaminase: B18_13315, B18_19115; purine/pyrimidine-nucleoside phosphorylase: B18_19650.
(3) Guanine <=> Xanthine. Guanine + H2O <=> Xanthine + Ammonia (R01676, EC 3.5.4.3). Catalysed by guanine deaminase: B18_07215, B18_19380, B18_24570.
(4) Xanthine <=> Urate. Reaction R02103 (B18_21570, B18_21565, B18_19395, B18_19390, B18_21560), as in step 7 of module M00958.

[UDP-MurNAc biosynthesis, anhMurNAc => UDP-MurNAc (module M00996, complete in this genome)]
(1) 1,6-Anhydro-N-acetyl-beta-muramate <=> N-Acetylmuramic acid 6-phosphate. ATP + 1,6-Anhydro-N-acetyl-beta-muramate + H2O <=> ADP + N-Acetylmuramic acid 6-phosphate (R12755, EC 2.7.1.170). Catalysed by anhydro-N-acetylmuramic acid kinase: B18_04605.
(2) N-Acetylmuramic acid 6-phosphate <=> N-Acetylmuramate. N-Acetylmuramic acid 6-phosphate + H2O <=> N-Acetylmuramate + Orthophosphate (R11785, EC 3.1.3.105). Catalysed by N-acetyl-D-muramate 6-phosphate phosphatase: B18_28830.
(3) N-Acetylmuramate <=> N-Acetylmuramic acid alpha-1-phosphate. N-Acetylmuramate + ATP <=> N-Acetylmuramic acid alpha-1-phosphate + ADP (R11024, EC 2.7.1.221). Catalysed by N-acetylmuramate 1-kinase: B18_04875.
(4) N-Acetylmuramic acid alpha-1-phosphate <=> UDP-N-acetylmuramate. N-Acetylmuramic acid alpha-1-phosphate + UTP <=> UDP-N-acetylmuramate + Diphosphate (R11025, EC 2.7.7.99). Catalysed by N-acetyl-alpha-D-muramate 1-phosphate uridylyltransferase: B18_04870.

[Serine biosynthesis, glycerate-3P => serine (module M00020, complete in this genome)]
(1) 3-Phospho-D-glycerate <=> 3-Phosphonooxypyruvate. 3-Phospho-D-glycerate + NAD+ <=> 3-Phosphonooxypyruvate + NADH + H+ (R01513, EC 1.1.1.95). Catalysed by D-3-phosphoglycerate dehydrogenase / 2-oxoglutarate reductase: B18_06305.
(2) 3-Phosphonooxypyruvate <=> O-Phospho-L-serine. O-Phospho-L-serine + 2-Oxoglutarate <=> 3-Phosphonooxypyruvate + L-Glutamate (R04173, EC 2.6.1.52). Catalysed by phosphoserine aminotransferase: B18_28805.
(3) O-Phospho-L-serine <=> L-Serine. O-Phospho-L-serine + H2O <=> L-Serine + Orthophosphate (R00582, EC 3.1.3.3). Catalysed by phosphoserine phosphatase: B18_11045; phosphoserine / homoserine phosphotransferase: B18_20610.

[Phenylalanine biosynthesis, chorismate => phenylpyruvate => phenylalanine (module M00024, complete in this genome)]
(1) Chorismate <=> Prephenate (R01715, EC 5.4.99.5). Catalysed by chorismate mutase: B18_09885; chorismate mutase / prephenate dehydratase: B18_28800.
(2) Prephenate <=> Phenylpyruvate. Prephenate <=> Phenylpyruvate + H2O + CO2 (R01373, EC 4.2.1.51, 4.2.1.91). Catalysed by cyclohexadienyl dehydratase: B18_00430; chorismate mutase / prephenate dehydratase: B18_28800.
(3) Phenylpyruvate <=> L-Phenylalanine. L-Phenylalanine + 2-Oxoglutarate <=> Phenylpyruvate + L-Glutamate (R00694, EC 2.6.1.1, 2.6.1.57, 2.6.1.9). Catalysed by aspartate aminotransferase: B18_16000; histidinol-phosphate aminotransferase: B18_14115, B18_24735, B18_28795; aromatic-amino-acid transaminase: B18_28705.

[Tyrosine biosynthesis, chorismate => arogenate => tyrosine (module M00040, complete in this genome)]
(1) Chorismate <=> Prephenate. Reaction R01715 (B18_09885, B18_28800), as in step 1 of module M00024.
(2) Prephenate <=> L-Arogenate. Oxaloacetate + L-Arogenate <=> L-Aspartate + Prephenate (R01731, EC 2.6.1.57). Catalysed by aromatic-amino-acid transaminase: B18_28705.
(3) L-Arogenate <=> L-Tyrosine. L-Arogenate + NAD+ <=> L-Tyrosine + CO2 + NADH + H+ (R00732, EC 1.3.1.43). Catalysed by cyclohexadieny/prephenate dehydrogenase / 3-phosphoshikimate 1-carboxyvinyltransferase: B18_28790.

[Proline biosynthesis, glutamate => proline (module M00015, complete in this genome)]
(1) L-Glutamate <=> L-Glutamyl 5-phosphate. ATP + L-Glutamate <=> ADP + L-Glutamyl 5-phosphate (R00239, EC 2.7.2.11). Catalysed by glutamate 5-kinase: B18_13200.
(2) L-Glutamyl 5-phosphate <=> L-Glutamate 5-semialdehyde. L-Glutamate 5-semialdehyde + Orthophosphate + NADP+ <=> L-Glutamyl 5-phosphate + NADPH + H+ (R03313, EC 1.2.1.41). Catalysed by glutamate-5-semialdehyde dehydrogenase: B18_03070.
(3) L-Glutamate 5-semialdehyde <=> (S)-1-Pyrroline-5-carboxylate. L-Glutamate 5-semialdehyde <=> (S)-1-Pyrroline-5-carboxylate + H2O (R03314). Non-enzymatic.
(4) (S)-1-Pyrroline-5-carboxylate <=> L-Proline. L-Proline + NADP+ <=> (S)-1-Pyrroline-5-carboxylate + NADPH + H+ (R01251, EC 1.5.1.2). Catalysed by pyrroline-5-carboxylate reductase: B18_05900.

[UDP-Glc biosynthesis, Glc => UDP-Glc (module M00549, complete in this genome)]
(1) alpha-D-Glucose <=> alpha-D-Glucose 6-phosphate. ATP + alpha-D-Glucose <=> ADP + alpha-D-Glucose 6-phosphate (R01786, EC 2.7.1.2). Catalysed by glucokinase: B18_28935.
(2) alpha-D-Glucose 6-phosphate <=> D-Glucose 1-phosphate. D-Glucose 1-phosphate <=> alpha-D-Glucose 6-phosphate (R00959, EC 5.4.2.2). Catalysed by phosphomannomutase / phosphoglucomutase: B18_09185.
(3) D-Glucose 1-phosphate <=> UDP-glucose. UTP + D-Glucose 1-phosphate <=> Diphosphate + UDP-glucose (R00289, EC 2.7.7.9). Catalysed by UTP--glucose-1-phosphate uridylyltransferase: B18_22020.

[Betaine biosynthesis, choline => betaine (module M00555, complete in this genome)]
(1) Choline <=> Betaine aldehyde. Choline + Acceptor <=> Betaine aldehyde + Reduced acceptor (R01025, EC 1.1.99.1). Catalysed by choline dehydrogenase: B18_08910.
(2) Betaine aldehyde <=> Betaine. Betaine aldehyde + NAD+ + H2O <=> Betaine + NADH + 2 H+ (R02565, EC 1.2.1.8). Catalysed by betaine-aldehyde dehydrogenase: B18_08905. Alternatively: Betaine aldehyde + NADP+ + H2O <=> Betaine + NADPH + 2 H+ (R02566, EC 1.2.1.8). Catalysed by betaine-aldehyde dehydrogenase: B18_08905.

[Assimilatory nitrate reduction, nitrate => ammonia (module M00531, complete in this genome)]
(1) Nitrate <=> Nitrite. Reaction R00798 (B18_02400, B18_02395, B18_20720, B18_02385, B18_17550, B18_17545), as in step 1 of module M00529.
(2) Nitrite <=> Ammonia. Ammonia + 3 NAD+ + 2 H2O <=> Nitrite + 3 NADH + 3 H+ (R00787, EC 1.7.1.4). Catalysed by nitrite reductase [NAD(P)H] small subunit: B18_20725; nitrite reductase [NAD(P)H] large subunit: B18_20730. Alternatively: Ammonia + 3 NADP+ + 2 H2O <=> Nitrite + 3 NADPH + 3 H+ (R00789, EC 1.7.1.4). Catalysed by nitrite reductase [NAD(P)H] small subunit: B18_20725; nitrite reductase [NAD(P)H] large subunit: B18_20730.

[Phosphatidylethanolamine (PE) biosynthesis, PA => PS => PE (module M00093, complete in this genome)]
(1) Phosphatidate <=> CDP-diacylglycerol. CTP + Phosphatidate <=> Diphosphate + CDP-diacylglycerol (R01799, EC 2.7.7.41). Catalysed by phosphatidate cytidylyltransferase: B18_01240, B18_24760.
(2) CDP-diacylglycerol <=> Phosphatidylserine. CDP-diacylglycerol + L-Serine <=> CMP + Phosphatidylserine (R01800, EC 2.7.8.8). Catalysed by CDP-diacylglycerol---serine O-phosphatidyltransferase: B18_12495.
(3) Phosphatidylserine <=> Phosphatidylethanolamine. Phosphatidylserine <=> Phosphatidylethanolamine + CO2 (R02055, EC 4.1.1.65). Catalysed by phosphatidylserine decarboxylase: B18_11060.

[Arginine biosynthesis, ornithine => arginine (module M00844, complete in this genome)]
(1) Carbamoyl phosphate + L-Ornithine <=> L-Citrulline. Carbamoyl phosphate + L-Ornithine <=> Orthophosphate + L-Citrulline (R01398, EC 2.1.3.3). Catalysed by ornithine carbamoyltransferase: B18_00650, B18_09965.
(2) L-Citrulline + L-Aspartate <=> N-(L-Arginino)succinate. ATP + L-Citrulline + L-Aspartate <=> AMP + Diphosphate + N-(L-Arginino)succinate (R01954, EC 6.3.4.5). Catalysed by argininosuccinate synthase: B18_00590.
(3) N-(L-Arginino)succinate <=> L-Arginine + Fumarate. N-(L-Arginino)succinate <=> Fumarate + L-Arginine (R01086, EC 4.3.2.1). Catalysed by argininosuccinate lyase: B18_09480.

[D-Arginine racemization, D-arginine => L-arginine (module M00947, complete in this genome)]
(1) D-Arginine <=> 5-Guanidino-2-oxopentanoate. D-Arginine + Acceptor + H2O <=> 5-Guanidino-2-oxopentanoate + Ammonia + Reduced acceptor (R11018, EC 1.4.99.6). Catalysed by D-arginine dehydrogenase: B18_02360.
(2) 5-Guanidino-2-oxopentanoate <=> L-Arginine. 5-Guanidino-2-oxopentanoate + NADH + H+ + Ammonia <=> L-Arginine + NAD+ + H2O (R11031, EC 1.4.1.25). Catalysed by L-arginine dehydrogenase: B18_02355. Alternatively: 5-Guanidino-2-oxopentanoate + NADPH + H+ + Ammonia <=> L-Arginine + NADP+ + H2O (R11032, EC 1.4.1.25). Catalysed by L-arginine dehydrogenase: B18_02355.

[UDP-QuiNAc biosynthesis, UDP-GlcNAc => UDP-QuiNAc (module M01009, complete in this genome)]
(1) UDP-N-acetyl-alpha-D-glucosamine <=> UDP-2-acetamido-4-dehydro-2,6-dideoxyglucose. UDP-N-acetyl-alpha-D-glucosamine <=> UDP-2-acetamido-4-dehydro-2,6-dideoxyglucose + H2O (R10266, EC 4.2.1.135). Catalysed by UDP-N-acetylglucosamine 4,6-dehydratase: B18_28720.
(2) UDP-2-acetamido-4-dehydro-2,6-dideoxyglucose <=> UDP-2-acetamido-2,6-dideoxy-alpha-D-glucose. UDP-2-acetamido-4-dehydro-2,6-dideoxyglucose + NADPH + H+ <=> UDP-2-acetamido-2,6-dideoxy-alpha-D-glucose + NADP+ (R12556, EC 1.1.1.426). Catalysed by UDP-N-acetyl-alpha-D-quinovosamine dehydrogenase: B18_28730. Alternatively: UDP-2-acetamido-4-dehydro-2,6-dideoxyglucose + NADH + H+ <=> UDP-2-acetamido-2,6-dideoxy-alpha-D-glucose + NAD+ (R12760, EC 1.1.1.426). Catalysed by UDP-N-acetyl-alpha-D-quinovosamine dehydrogenase: B18_28730.

[GDP-Man biosynthesis, Fru-6P => GDP-Man (module M01000, complete in this genome)]
(1) D-Fructose 6-phosphate <=> D-Mannose 6-phosphate. D-Mannose 6-phosphate <=> D-Fructose 6-phosphate (R00772, EC 5.3.1.8). Catalysed by mannose-1-phosphate guanylyltransferase / mannose-6-phosphate isomerase: B18_00720, B18_08495, B18_23230.
(2) D-Mannose 6-phosphate <=> D-Mannose 1-phosphate (R01818, EC 5.4.2.8). Catalysed by phosphomannomutase / phosphoglucomutase: B18_09185.
(3) D-Mannose 1-phosphate <=> GDP-mannose. GTP + D-Mannose 1-phosphate <=> Diphosphate + GDP-mannose (R00885, EC 2.7.7.13). Catalysed by mannose-1-phosphate guanylyltransferase / mannose-6-phosphate isomerase: B18_00720, B18_08495, B18_23230.

[GDP-D-Rha biosynthesis, GDP-Man => GDP-D-Rha (module M01018, complete in this genome)]
(1) GDP-mannose <=> GDP-4-dehydro-6-deoxy-D-mannose. GDP-mannose <=> GDP-4-dehydro-6-deoxy-D-mannose + H2O (R00888, EC 4.2.1.47). Catalysed by GDPmannose 4,6-dehydratase: B18_08490.
(2) GDP-4-dehydro-6-deoxy-D-mannose <=> GDP-6-deoxy-D-mannose. GDP-6-deoxy-D-mannose + NAD+ <=> GDP-4-dehydro-6-deoxy-D-mannose + NADH + H+ (R03397, EC 1.1.1.281). Catalysed by GDP-4-dehydro-6-deoxy-D-mannose reductase: B18_08485. Alternatively: GDP-6-deoxy-D-mannose + NADP+ <=> GDP-4-dehydro-6-deoxy-D-mannose + NADPH + H+ (R03399, EC 1.1.1.281). Catalysed by GDP-4-dehydro-6-deoxy-D-mannose reductase: B18_08485.

[Cysteine biosynthesis, serine => cysteine (module M00021, complete in this genome)]
(1) L-Serine <=> O-Acetyl-L-serine. L-Serine + Acetyl-CoA <=> O-Acetyl-L-serine + CoA (R00586, EC 2.3.1.30). Catalysed by serine O-acetyltransferase: B18_02095, B18_22430.
(2) O-Acetyl-L-serine + Hydrogen sulfide <=> L-Cysteine. O-Acetyl-L-serine + Hydrogen sulfide <=> L-Cysteine + Acetate (R00897, EC 2.5.1.47). Catalysed by cysteine synthase: B18_16955, B18_22425, B18_25995.

[GABA biosynthesis, eukaryotes, putrescine => GABA (module M00135, complete in this genome)]
(1) Putrescine <=> N-Acetylputrescine. Reaction R01156. No gene is listed for this step.
(2) N-Acetylputrescine <=> N4-Acetylaminobutanal. N-Acetylputrescine + H2O + Oxygen <=> N4-Acetylaminobutanal + Ammonia + Hydrogen peroxide (R04025, EC 1.4.3.4). Catalysed by monoamine oxidase: B18_05760.
(3) N4-Acetylaminobutanal <=> 4-Acetamidobutanoate. N4-Acetylaminobutanal + NAD+ + H2O <=> 4-Acetamidobutanoate + NADH + H+ (R05050, EC 1.2.1.3). Catalysed by aldehyde dehydrogenase (NAD+): B18_11365.
(4) 4-Acetamidobutanoate <=> 4-Aminobutanoate. Reaction R01987. No gene is listed for this step.

[Cysteine biosynthesis, homocysteine + serine => cysteine (module M00338, complete in this genome)]
(1) L-Serine + L-Homocysteine <=> L-Cystathionine. L-Serine + L-Homocysteine <=> L-Cystathionine + H2O (R01290, EC 4.2.1.22). Catalysed by cystathionine beta-synthase: B18_05870.
(2) L-Cystathionine <=> L-Cysteine. L-Cystathionine + H2O <=> L-Cysteine + Ammonia + 2-Oxobutanoate (R01001, EC 4.4.1.1). Catalysed by cystathionine gamma-lyase: B18_05865.

[Glutathione biosynthesis, glutamate => glutathione (module M00118, complete in this genome)]
(1) L-Glutamate <=> gamma-L-Glutamyl-L-cysteine. ATP + L-Glutamate + L-Cysteine <=> ADP + Orthophosphate + gamma-L-Glutamyl-L-cysteine (R00894, EC 6.3.2.2). Catalysed by glutamate---cysteine ligase: B18_09790; glutamate---cysteine ligase / carboxylate-amine ligase: B18_22845.
(2) gamma-L-Glutamyl-L-cysteine <=> Glutathione. ATP + gamma-L-Glutamyl-L-cysteine + Glycine <=> ADP + Orthophosphate + Glutathione (R00497, EC 6.3.2.3). Catalysed by glutathione synthase: B18_05830.

[Anthranilate degradation, anthranilate => catechol (module M00637, complete in this genome)]
(1) Anthranilate <=> Catechol. Anthranilate + Oxygen + NADH + H+ <=> Catechol + Ammonia + CO2 + NAD+ (R00823, EC 1.14.12.1). Catalysed by anthranilate 1,2-dioxygenase (deaminating, decarboxylating) large subunit: B18_24635; anthranilate 1,2-dioxygenase (deaminating, decarboxylating) small subunit: B18_24640; anthranilate 1,2-dioxygenase reductase component: B18_24645. Alternatively: Anthranilate + Oxygen + NADPH + H+ <=> Catechol + Ammonia + CO2 + NADP+ (R00825, EC 1.14.12.1). Catalysed by anthranilate 1,2-dioxygenase (deaminating, decarboxylating) large subunit: B18_24635; anthranilate 1,2-dioxygenase (deaminating, decarboxylating) small subunit: B18_24640; anthranilate 1,2-dioxygenase reductase component: B18_24645.

[Phosphate acetyltransferase-acetate kinase pathway, acetyl-CoA => acetate (module M00579, complete in this genome)]
(1) Acetyl-CoA <=> Acetyl phosphate. Acetyl-CoA + Orthophosphate <=> CoA + Acetyl phosphate (R00230, EC 2.3.1.8). Catalysed by phosphate acetyltransferase: B18_15820.
(2) Acetyl phosphate <=> Acetate. ATP + Acetate <=> ADP + Acetyl phosphate (R00315, EC 2.7.2.1). Catalysed by acetate kinase: B18_15825.

[Proline degradation, proline => glutamate (module M00970, complete in this genome)]
(1) L-Proline <=> (S)-1-Pyrroline-5-carboxylate. L-Proline + Quinone <=> (S)-1-Pyrroline-5-carboxylate + Hydroquinone (R01253, EC 1.5.5.2). Catalysed by RHH-type transcriptional regulator, proline utilization regulon repressor / proline dehydrogenase / delta 1-pyrroline-5-carboxylate dehydrogenase: B18_15510.
(2) (S)-1-Pyrroline-5-carboxylate <=> L-Glutamate 5-semialdehyde. L-Glutamate 5-semialdehyde <=> (S)-1-Pyrroline-5-carboxylate + H2O (R03314). Non-enzymatic.
(3) L-Glutamate 5-semialdehyde <=> L-Glutamate. L-Glutamate 5-semialdehyde + NADP+ + H2O <=> L-Glutamate + NADPH + H+ (R13148, EC 1.2.1.88). Catalysed by RHH-type transcriptional regulator, proline utilization regulon repressor / proline dehydrogenase / delta 1-pyrroline-5-carboxylate dehydrogenase: B18_15510.

[Cobalamin biosynthesis, anaerobic, uroporphyrinogen III => sirohydrochlorin => cobyrinate a,c-diamide (module M00924, partly present)]
(1) Uroporphyrinogen III <=> Precorrin 2. Reaction R03194 (B18_25495, B18_05320, B18_20715, B18_09505), as in step 6 of module M00846.
(2) Precorrin 2 <=> Sirohydrochlorin. Reaction R03947 (B18_25495), as in step 7 of module M00846.
(3) Sirohydrochlorin <=> Cobalt-sirohydrochlorin. Reaction R05807. No gene is listed for this step.
(4) Cobalt-sirohydrochlorin <=> Cobalt-factor III. Cobalt-sirohydrochlorin + S-Adenosyl-L-methionine <=> Cobalt-factor III + S-Adenosyl-L-homocysteine (R05808, EC 2.1.1.151). Catalysed by precorrin-2/cobalt-factor-2 C20-methyltransferase: B18_27480.
(5) Cobalt-factor III <=> Cobalt-precorrin 4. S-Adenosyl-L-methionine + Cobalt-factor III + Reduced acceptor <=> S-Adenosyl-L-homocysteine + Cobalt-precorrin 4 + Acceptor (R11580, EC 2.1.1.272). Catalysed by cobalt-precorrin 5A hydrolase / cobalt-factor III methyltransferase / precorrin-3B C17-methyltransferase: B18_27475.
(6) Cobalt-precorrin 4 <=> Cobalt-precorrin 5A. Cobalt-precorrin 4 + S-Adenosyl-L-methionine <=> Cobalt-precorrin 5A + S-Adenosyl-L-homocysteine (R05810, EC 2.1.1.271). Catalysed by precorrin-4/cobalt-precorrin-4 C11-methyltransferase: B18_27710.
(7) Cobalt-precorrin 5A <=> Cobalt-precorrin 5B. Cobalt-precorrin 5A + H2O <=> Cobalt-precorrin 5B + Acetaldehyde (R07772, EC 3.7.1.12). Catalysed by cobalt-precorrin 5A hydrolase: B18_27705; cobalt-precorrin 5A hydrolase / cobalt-factor III methyltransferase / precorrin-3B C17-methyltransferase: B18_27475.
(8) Cobalt-precorrin 5B <=> Cobalt-precorrin 6. Cobalt-precorrin 5B + S-Adenosyl-L-methionine <=> Cobalt-precorrin 6 + S-Adenosyl-L-homocysteine (R07773, EC 2.1.1.195). Catalysed by cobalt-precorrin-5B (C1)-methyltransferase: B18_27500.
(9) Cobalt-precorrin 6 <=> Cobalt-dihydro-precorrin 6. Cobalt-precorrin 6 + NADH + H+ <=> Cobalt-dihydro-precorrin 6 + NAD+ (R05812, EC 1.3.1.106). Catalysed by precorrin-6A/cobalt-precorrin-6A reductase: B18_27505.
(10) Cobalt-dihydro-precorrin 6 <=> Cobalt-precorrin 7. Cobalt-dihydro-precorrin 6 + S-Adenosyl-L-methionine <=> Cobalt-precorrin 7 + S-Adenosyl-L-homocysteine + CO2 (R07774, EC 2.1.1.196). Catalysed by precorrin-6B C5,15-methyltransferase / cobalt-precorrin-6B C5,C15-methyltransferase: B18_27495.
(11) Cobalt-precorrin 7 <=> Cobalt-precorrin 8. Cobalt-precorrin 7 + S-Adenosyl-L-methionine <=> Cobalt-precorrin 8 + S-Adenosyl-L-homocysteine (R07775, EC 2.1.1.289). Catalysed by precorrin-6B C5,15-methyltransferase / cobalt-precorrin-6B C5,C15-methyltransferase: B18_27495.
(12) Cobalt-precorrin 8 <=> Cobyrinate (R05814, EC 5.4.99.60). Catalysed by precorrin-8X/cobalt-precorrin-8 methylmutase: B18_27485.
(13) Cobyrinate <=> Cob(II)yrinate a,c diamide. Cobyrinate + 2 L-Glutamine + 2 ATP + 2 H2O <=> Cob(II)yrinate a,c diamide + 2 L-Glutamate + 2 ADP + 2 Orthophosphate (R05815, EC 6.3.5.11). Catalysed by cobyrinic acid a,c-diamide synthase: B18_18105.

[Pentose phosphate pathway (Pentose phosphate cycle) (module M00004, partly present)]
(1) beta-D-Glucose 6-phosphate <=> D-Glucono-1,5-lactone 6-phosphate. Reaction R02736 (B18_08565, B18_28885), as in step 1 of module M00008. Alternatively: beta-D-Glucose 6-phosphate + NAD+ <=> D-Glucono-1,5-lactone 6-phosphate + NADH + H+ (R10907, EC 1.1.1.363). Catalysed by glucose-6-phosphate 1-dehydrogenase: B18_08565, B18_28885.
(2) D-Glucono-1,5-lactone 6-phosphate <=> 6-Phospho-D-gluconate. Reaction R02035 (B18_28880, B18_04165), as in step 2 of module M00008.
(3) 6-Phospho-D-gluconate <=> D-Ribulose 5-phosphate. Reaction R01528 or R10221. No gene is listed for this step.
(4) D-Ribulose 5-phosphate <=> D-Xylulose 5-phosphate. Reaction R01529 (B18_04820), as in step 4 of module M00007.
(5) From the product of step 3: D-Ribulose 5-phosphate <=> D-Ribose 5-phosphate. Reaction R01056 (B18_06230), as in step 5 of module M00007.
(6) D-Ribose 5-phosphate + D-Xylulose 5-phosphate <=> Sedoheptulose 7-phosphate + D-Glyceraldehyde 3-phosphate. Reaction R01641 (B18_05125), as in step 3 of module M00007.
(7) Sedoheptulose 7-phosphate + D-Glyceraldehyde 3-phosphate <=> D-Erythrose 4-phosphate + D-Fructose 6-phosphate. Reaction R08575 (B18_26880), as in step 2 of module M00007.
(8) D-Erythrose 4-phosphate + D-Xylulose 5-phosphate <=> D-Fructose 6-phosphate + D-Glyceraldehyde 3-phosphate. Reaction R01067 (B18_05125), as in step 1 of module M00007.
(9) D-Fructose 6-phosphate <=> alpha-D-Glucose 6-phosphate. alpha-D-Glucose 6-phosphate <=> D-Fructose 6-phosphate (R13199, EC 5.3.1.9). Catalysed by glucose-6-phosphate isomerase: B18_12295.
(10) alpha-D-Glucose 6-phosphate <=> beta-D-Glucose 6-phosphate (R02739, EC 5.1.3.15, 5.3.1.9). Catalysed by glucose-6-phosphate 1-epimerase: B18_08655; glucose-6-phosphate isomerase: B18_12295.

[Cobalamin biosynthesis, aerobic, uroporphyrinogen III => precorrin 2 => cobyrinate a,c-diamide (module M00925, partly present)]
(1) Uroporphyrinogen III <=> Precorrin 2. Reaction R03194 (B18_25495, B18_05320, B18_20715, B18_09505), as in step 6 of module M00846.
(2) Precorrin 2 <=> Precorrin 3A. S-Adenosyl-L-methionine + Precorrin 2 <=> S-Adenosyl-L-homocysteine + Precorrin 3A + H+ (R03948, EC 2.1.1.130). Catalysed by precorrin-2/cobalt-factor-2 C20-methyltransferase: B18_27480.
(3) Precorrin 3A <=> Precorrin 3B. Precorrin 3A + Oxygen + NADH + H+ <=> Precorrin 3B + NAD+ + H2O (R05217, EC 1.14.13.83). Catalysed by precorrin-3B synthase: B18_27490.
(4) Precorrin 3B <=> Precorrin 4. S-Adenosyl-L-methionine + Precorrin 3B <=> S-Adenosyl-L-homocysteine + Precorrin 4 (R05180, EC 2.1.1.131). Catalysed by cobalt-precorrin 5A hydrolase / cobalt-factor III methyltransferase / precorrin-3B C17-methyltransferase: B18_27475.
(5) Precorrin 4 <=> Precorrin 5. S-Adenosyl-L-methionine + Precorrin 4 <=> S-Adenosyl-L-homocysteine + Precorrin 5 (R05181, EC 2.1.1.133). Catalysed by precorrin-4/cobalt-precorrin-4 C11-methyltransferase: B18_27710.
(6) Precorrin 5 <=> Precorrin 6X. Reaction R05219. No gene is listed for this step.
(7) Precorrin 6X <=> Precorrin 6Y. Precorrin 6Y + NADP+ <=> Precorrin 6X + NADPH + H+ (R05150, EC 1.3.1.54). Catalysed by precorrin-6A/cobalt-precorrin-6A reductase: B18_27505.
(8) Precorrin 6Y <=> Precorrin 8X. 2 S-Adenosyl-L-methionine + Precorrin 6Y <=> 2 S-Adenosyl-L-homocysteine + Precorrin 8X + CO2 (R05149, EC 2.1.1.132). Catalysed by precorrin-6B C5,15-methyltransferase / cobalt-precorrin-6B C5,C15-methyltransferase: B18_27495.
(9) Precorrin 8X <=> Hydrogenobyrinate (R05177, EC 5.4.99.61). Catalysed by precorrin-8X/cobalt-precorrin-8 methylmutase: B18_27485.
(10) Hydrogenobyrinate <=> Hydrogenobyrinate a,c diamide. Hydrogenobyrinate + 2 L-Glutamine + 2 ATP + 2 H2O <=> Hydrogenobyrinate a,c diamide + 2 Orthophosphate + 2 L-Glutamate + 2 ADP (R05224, EC 6.3.5.9). Catalysed by cobyrinic acid a,c-diamide synthase: B18_18105.
(11) Hydrogenobyrinate a,c diamide <=> Cob(II)yrinate a,c diamide. Hydrogenobyrinate a,c diamide + Cobalt ion + ATP + H2O <=> Cob(II)yrinate a,c diamide + Orthophosphate + ADP + H+ (R05227, EC 6.6.1.2). Catalysed by cobaltochelatase CobN: B18_21520, B18_27685.

[KDO2-lipid A biosynthesis, Raetz pathway, LpxL-LpxM type (module M00060, partly present)]
(1) UDP-N-acetyl-alpha-D-glucosamine <=> UDP-3-O-(3-hydroxytetradecanoyl)-N-acetylglucosamine. (3R)-3-Hydroxytetradecanoyl-[acyl-carrier protein] + UDP-N-acetyl-alpha-D-glucosamine <=> Acyl-carrier protein + UDP-3-O-(3-hydroxytetradecanoyl)-N-acetylglucosamine (R04567, EC 2.3.1.129). Catalysed by UDP-N-acetylglucosamine acyltransferase: B18_01205.
(2) UDP-3-O-(3-hydroxytetradecanoyl)-N-acetylglucosamine <=> UDP-3-O-(3-hydroxytetradecanoyl)-D-glucosamine. UDP-3-O-(3-hydroxytetradecanoyl)-N-acetylglucosamine + H2O <=> UDP-3-O-(3-hydroxytetradecanoyl)-D-glucosamine + Acetate (R04587, EC 3.5.1.108). Catalysed by UDP-3-O-[3-hydroxymyristoyl] N-acetylglucosamine deacetylase: B18_14320.
(3) UDP-3-O-(3-hydroxytetradecanoyl)-D-glucosamine <=> UDP-2,3-bis(3-hydroxytetradecanoyl)glucosamine. UDP-3-O-(3-hydroxytetradecanoyl)-D-glucosamine + (3R)-3-Hydroxytetradecanoyl-[acyl-carrier protein] <=> UDP-2,3-bis(3-hydroxytetradecanoyl)glucosamine + Acyl-carrier protein (R04550, EC 2.3.1.191). Catalysed by UDP-3-O-[3-hydroxymyristoyl] glucosamine N-acyltransferase: B18_01215.
(4) UDP-2,3-bis(3-hydroxytetradecanoyl)glucosamine <=> Lipid X. UDP-2,3-bis(3-hydroxytetradecanoyl)glucosamine + H2O <=> UMP + Lipid X (R04549, EC 3.6.1.54). Catalysed by UDP-2,3-diacylglucosamine hydrolase: B18_20785.
(5) UDP-2,3-bis(3-hydroxytetradecanoyl)glucosamine + Lipid X <=> Lipid A disaccharide. UDP-2,3-bis(3-hydroxytetradecanoyl)glucosamine + Lipid X <=> UDP + Lipid A disaccharide (R04606, EC 2.4.1.182). Catalysed by lipid-A-disaccharide synthase: B18_01200.
(6) Lipid A disaccharide <=> 2,3,2'3'-Tetrakis(3-hydroxytetradecanoyl)-D-glucosaminyl-1,6-beta-D-glucosamine 1,4'-bisphosphate. ATP + Lipid A disaccharide <=> ADP + 2,3,2'3'-Tetrakis(3-hydroxytetradecanoyl)-D-glucosaminyl-1,6-beta-D-glucosamine 1,4'-bisphosphate (R04657, EC 2.7.1.130). Catalysed by tetraacyldisaccharide 4'-kinase: B18_27875.
(7) 2,3,2'3'-Tetrakis(3-hydroxytetradecanoyl)-D-glucosaminyl-1,6-beta-D-glucosamine 1,4'-bisphosphate <=> 3-Deoxy-D-manno-octulosonyl-lipid IV(A). 2,3,2'3'-Tetrakis(3-hydroxytetradecanoyl)-D-glucosaminyl-1,6-beta-D-glucosamine 1,4'-bisphosphate + CMP-3-deoxy-D-manno-octulosonate <=> 3-Deoxy-D-manno-octulosonyl-lipid IV(A) + CMP (R04658, EC 2.4.99.12). Catalysed by 3-deoxy-D-manno-octulosonic-acid transferase: B18_10900.
(8) 3-Deoxy-D-manno-octulosonyl-lipid IV(A) <=> KDO2-lipid IVA. 3-Deoxy-D-manno-octulosonyl-lipid IV(A) + CMP-3-deoxy-D-manno-octulosonate <=> KDO2-lipid IVA + CMP (R05074, EC 2.4.99.13). Catalysed by 3-deoxy-D-manno-octulosonic-acid transferase: B18_10900.
(9) KDO2-lipid IVA <=> Lauroyl-KDO2-lipid IV(A). Dodecanoyl-[acyl-carrier protein] + KDO2-lipid IVA <=> Lauroyl-KDO2-lipid IV(A) + Acyl-carrier protein (R05146, EC 2.3.1.241). Catalysed by Kdo2-lipid IVA lauroyltransferase/acyltransferase: B18_07855, B18_29185.
(10) Lauroyl-KDO2-lipid IV(A) <=> KDO2-lipid A. Reaction R05075. No gene is listed for this step.

[Reductive citrate cycle (Arnon-Buchanan cycle) (module M00173, partly present)]
(1) Acetyl-CoA <=> Pyruvate. Reaction R01196 or R10866. No gene is listed for this step.
(2) Pyruvate <=> Phosphoenolpyruvate. ATP + Pyruvate + H2O <=> AMP + Phosphoenolpyruvate + Orthophosphate (R00199, EC 2.7.9.2). Catalysed by pyruvate, water dikinase: B18_20675.
(3) Phosphoenolpyruvate <=> Oxaloacetate. Orthophosphate + Oxaloacetate <=> H2O + Phosphoenolpyruvate + CO2 (R00345, EC 4.1.1.31). Catalysed by phosphoenolpyruvate carboxylase: B18_01420.
  Alternative to steps 2-3: Pyruvate <=> Oxaloacetate. ATP + Pyruvate + HCO3- <=> ADP + Orthophosphate + Oxaloacetate (R00344, EC 6.4.1.1). Catalysed by pyruvate carboxylase subunit A: B18_08585; pyruvate carboxylase subunit B: B18_08590.
(4) Oxaloacetate <=> (S)-Malate. Reaction R00342. No gene is listed for this step.
(5) (S)-Malate <=> Fumarate. Reaction R01082 (B18_14695, B18_13795, B18_15915), as in step 9 of module M00009.
(6) Fumarate <=> Succinate. Reaction R02164 (B18_19700, B18_19705, B18_19690, B18_19695), as in step 8 of module M00009.
(7) Succinate <=> Succinyl-CoA. Reaction R00405 (B18_19730, B18_19725), as in step 7 of module M00009.
(8) Succinyl-CoA <=> 2-Oxoglutarate. Reaction R01197. No gene is listed for this step.
(9) 2-Oxoglutarate <=> Isocitrate. Reaction R00267 (B18_25555, B18_25560), as in step 3 of module M00009.
(10) Isocitrate <=> cis-Aconitate. Reaction R01900 (B18_19590, B18_20760), as in step 2 of module M00009.
(11) cis-Aconitate <=> Citrate. Reaction R01325 (B18_19590, B18_20760), as in step 2 of module M00009.
(12) Citrate <=> (3S)-Citryl-CoA. Reaction R01322. No gene is listed for this step.
(13) (3S)-Citryl-CoA <=> Oxaloacetate + Acetyl-CoA. Reaction R00354. No gene is listed for this step.

[Methionine biosynthesis, aspartate => homoserine => methionine (module M00017, partly present)]
(1) L-Aspartate <=> 4-Phospho-L-aspartate. Reaction R00480 (B18_16170), as in step 1 of module M00016.
(2) 4-Phospho-L-aspartate <=> L-Aspartate 4-semialdehyde. Reaction R02291 (B18_28575), as in step 2 of module M00016.
(3) L-Aspartate 4-semialdehyde <=> L-Homoserine. Reaction R01773 (B18_01665), as in step 3 of module M00018. Alternatively: Reaction R01775 (B18_01665), as in step 3 of module M00018.
(4) L-Homoserine <=> O-Succinyl-L-homoserine. Succinyl-CoA + L-Homoserine <=> CoA + O-Succinyl-L-homoserine (R01777, EC 2.3.1.46). Catalysed by homoserine O-acetyltransferase/O-succinyltransferase: B18_05920.
(5) O-Succinyl-L-homoserine <=> L-Cystathionine. Reaction R03260. No gene is listed for this step.
(6) From the product of step 3: L-Homoserine <=> O-Phospho-L-homoserine. Reaction R01771 (B18_20610, B18_08285), as in step 4 of module M00018.
(7) O-Phospho-L-homoserine <=> L-Cystathionine. Reaction R13363. No gene is listed for this step.
(8) L-Cystathionine <=> L-Homocysteine. Reaction R01286. No gene is listed for this step.
(9) L-Homocysteine <=> L-Methionine. 5-Methyltetrahydrofolate + L-Homocysteine <=> Tetrahydrofolate + L-Methionine (R00946, EC 2.1.1.13). Catalysed by 5-methyltetrahydrofolate--homocysteine methyltransferase: B18_21090. Alternatively: 5-Methyltetrahydropteroyltri-L-glutamate + L-Homocysteine <=> Tetrahydropteroyltri-L-glutamate + L-Methionine (R04405, EC 2.1.1.14). Catalysed by 5-methyltetrahydropteroyltriglutamate--homocysteine methyltransferase: B18_21540.

[C5 isoprenoid biosynthesis, non-mevalonate pathway (module M00096, partly present)]
(1) D-Glyceraldehyde 3-phosphate + Pyruvate <=> 1-Deoxy-D-xylulose 5-phosphate. Pyruvate + D-Glyceraldehyde 3-phosphate <=> 1-Deoxy-D-xylulose 5-phosphate + CO2 (R05636, EC 2.2.1.7). Catalysed by 1-deoxy-D-xylulose-5-phosphate synthase: B18_03325.
(2) 1-Deoxy-D-xylulose 5-phosphate <=> 2-C-Methyl-D-erythritol 4-phosphate. 2-C-Methyl-D-erythritol 4-phosphate + NADP+ <=> 1-Deoxy-D-xylulose 5-phosphate + NADPH + H+ (R05688, EC 1.1.1.267). Catalysed by 1-deoxy-D-xylulose-5-phosphate reductoisomerase: B18_01235.
(3) 2-C-Methyl-D-erythritol 4-phosphate <=> 4-(Cytidine 5'-diphospho)-2-C-methyl-D-erythritol. 2-C-Methyl-D-erythritol 4-phosphate + CTP <=> 4-(Cytidine 5'-diphospho)-2-C-methyl-D-erythritol + Diphosphate (R05633, EC 2.7.7.60). Catalysed by 2-C-methyl-D-erythritol 4-phosphate cytidylyltransferase: B18_01150.
(4) 4-(Cytidine 5'-diphospho)-2-C-methyl-D-erythritol <=> 2-Phospho-4-(cytidine 5'-diphospho)-2-C-methyl-D-erythritol. 4-(Cytidine 5'-diphospho)-2-C-methyl-D-erythritol + ATP <=> 2-Phospho-4-(cytidine 5'-diphospho)-2-C-methyl-D-erythritol + ADP (R05634, EC 2.7.1.148). Catalysed by 4-diphosphocytidyl-2-C-methyl-D-erythritol kinase: B18_12655.
(5) 2-Phospho-4-(cytidine 5'-diphospho)-2-C-methyl-D-erythritol <=> 2-C-Methyl-D-erythritol 2,4-cyclodiphosphate. 2-Phospho-4-(cytidine 5'-diphospho)-2-C-methyl-D-erythritol <=> 2-C-Methyl-D-erythritol 2,4-cyclodiphosphate + CMP (R05637, EC 4.6.1.12). Catalysed by 2-C-methyl-D-erythritol 2,4-cyclodiphosphate synthase: B18_01120.
(6) 2-C-Methyl-D-erythritol 2,4-cyclodiphosphate <=> 1-Hydroxy-2-methyl-2-butenyl 4-diphosphate. 2-C-Methyl-D-erythritol 2,4-cyclodiphosphate + 2 Reduced ferredoxin <=> 1-Hydroxy-2-methyl-2-butenyl 4-diphosphate + H2O + 2 Oxidized ferredoxin (R08689, EC 1.17.7.1). Catalysed by (E)-4-hydroxy-3-methylbut-2-enyl-diphosphate synthase: B18_02030. Alternatively: 1-Hydroxy-2-methyl-2-butenyl 4-diphosphate + H2O + Oxidized flavodoxin <=> 2-C-Methyl-D-erythritol 2,4-cyclodiphosphate + Reduced flavodoxin (R10859, EC 1.17.7.3). Catalysed by (E)-4-hydroxy-3-methylbut-2-enyl-diphosphate synthase: B18_02030.
